L-leucine degradation III in an organism or community that the file does not name
Subsystem of miBC2022_Adlercreutzia_agrestimuris_DSM109821-draft (thh32/MiMiC2), a genome-scale metabolic model of an organism or community that the file does not name. It holds 3 reactions and 2 genes.

1. L-Leucine:2-oxoglutarate aminotransferase (rxn00806_c0), EC 2.6.1.6, 2.6.1.42
   2-Oxoglutarate + L-Leucine <-> L-Glutamate + 4MOP  (cytosol)
   Genes: NODE_1_length_816679_cov_539.332728_704456_703284 or NODE_1_length_816679_cov_539.332728_630055_631233

2. L-Valine:2-oxoglutarate aminotransferase (rxn00903_c0), EC 2.6.1.6, 2.6.1.42
   2-Oxoglutarate + L-Valine <-> L-Glutamate + 3-Methyl-2-oxobutanoate  (cytosol)
   Genes: NODE_1_length_816679_cov_539.332728_704456_703284 or NODE_1_length_816679_cov_539.332728_630055_631233

3. L-Isoleucine:2-oxoglutarate aminotransferase (rxn01575_c0), EC 2.6.1.6, 2.6.1.42
   2-Oxoglutarate + L-Isoleucine <-> L-Glutamate + 3MOP  (cytosol)
   Genes: NODE_1_length_816679_cov_539.332728_704456_703284 or NODE_1_length_816679_cov_539.332728_630055_631233

Genes: NODE_1_length_816679_cov_539.332728_704456_703284, NODE_1_length_816679_cov_539.332728_630055_631233